De Novo Triacylglycerol Biosynthesis TG(21:0/14:0/i-12:0) (SMP0035353, PW036255)

Organism: Homo sapiens
Category: Metabolic

Summary:
A triglyceride (TG, triacylglycerol, TAG, or triacylglyceride) is an ester derived from glycerol and three fatty acids. Triglycerides are the main constituents of body fat in humans and other animals, as well as vegetable fat. They are also present in the blood to enable the bidirectional transference of adipose fat and blood glucose from the liver, and are a major component of human skin oils. (Wikipedia) De novo biosynthesis of triglycerides is also known as the phosphatidic acid pathway, and it is mainly associated with the liver and adipose tissue. All membrane-localized enzymes are coloured dark green in the image. First, dihydroxyacetone phosphate (or glycerone phosphate) from glycolysis is used by the cytosolic enzyme glycerol-3-phosphate dehydrogenase [NAD(+)] to synthesize sn-glycerol 3-phosphate. Second, the mitochondrial outer membrane enzyme glycerol-3-phosphate acyltransferase esterifies an acyl-group to the sn-1 position of sn-glycerol 3-phosphate to form 1-acyl-sn-glycerol 3-phosphate (lysophosphatidic acid or LPA). The next three steps are localized to the endoplasmic reticulum membrane. The enzyme 1-acyl-sn-glycerol-3-phosphate acyltransferase converts LPA into phosphatidic acid (1,2-diacyl-sn-glycerol 3-phosphate) by esterifying an acyl-group to the sn-2 position of the glycerol backbone. Next, magnesium-dependent phosphatidate phosphatase catalyzes the conversion of phosphatidic acid into diacylglycerol. Last, the enzyme diacylglycerol O-acyltransferase synthesizes triacylglycerol from diacylglycerol and a fatty acyl-CoA.

Proteins:
Glycerol-3-phosphate acyltransferase 1, mitochondrial (GPAM, Q9HCL2); Glycerol-3-phosphate dehydrogenase [NAD(+)], cytoplasmic (GPD1, P21695); 1-acyl-sn-glycerol-3-phosphate acyltransferase alpha (AGPAT1, Q99943); Diacylglycerol O-acyltransferase 1 (DGAT1, O75907); Phosphatidate phosphatase LPIN1 (LPIN1, Q14693)

Metabolites:
Coenzyme A; DG(21:0/14:0/0:0); Dihydroxyacetone phosphate; Glycerol 3-phosphate; Heneicosanoyl-CoA; Hydrogen Ion; Isododecanoyl-CoA; LPA(21:0/0:0); NAD; NADH; PA(21:0/14:0); Phosphate; TG(21:0/14:0/i-12:0); Tetradecanoyl-CoA; Water

Reactions:
1. NADH + Dihydroxyacetone phosphate + Hydrogen Ion => NAD + Glycerol 3-phosphate; catalysed by Glycerol-3-phosphate dehydrogenase [NAD(+)], cytoplasmic (GPD1)
2. Heneicosanoyl-CoA + Glycerol 3-phosphate => Coenzyme A + LPA(21:0/0:0); catalysed by Glycerol-3-phosphate acyltransferase 1, mitochondrial (GPAM)
3. LPA(21:0/0:0) + Tetradecanoyl-CoA => Coenzyme A + PA(21:0/14:0); catalysed by 1-acyl-sn-glycerol-3-phosphate acyltransferase alpha (AGPAT1)
4. Water + PA(21:0/14:0) => DG(21:0/14:0/0:0) + Phosphate; catalysed by Phosphatidate phosphatase LPIN1 (LPIN1)
5. Isododecanoyl-CoA + DG(21:0/14:0/0:0) => Coenzyme A + TG(21:0/14:0/i-12:0); catalysed by Diacylglycerol O-acyltransferase 1 (DGAT1)

Linked pathways:
Glycolysis via Dihydroxyacetone phosphate

References:
PMID 18238778, PMID 21873652, PMID 16214399, PMID 8944226, PMID 24549054, PMID 7772607, PMID 14702039, PMID 17974005